Pathway: Carotenoid biosynthesis - Paenibacillus sp. RUD330
KEGG pathway prud00906
Organism: Paenibacillus sp. RUD330 (Prokaryotes > Bacteria > Bacilli > Paenibacillus)
Projected from a reference pathway through KEGG orthologs, so not all of it need apply to this organism.
Only part of this genome's gene assignments is listed here.
Class: Metabolism > Metabolism of terpenoids and polyketides

Reactions:
15-cis-Phytoene => all-trans-Phytofluene. 15-cis-Phytoene + Acceptor <=> all-trans-Phytofluene + Reduced acceptor (R09692, EC 1.3.99.28, 1.3.99.29, 1.3.99.31). Catalysed by phytoene desaturase: crtI (CIC07_15660), crtI (CIC07_15665).
all-trans-Phytofluene => all-trans-zeta-Carotene. all-trans-Phytofluene + Acceptor <=> all-trans-zeta-Carotene + Reduced acceptor (R04787, EC 1.3.99.28, 1.3.99.29, 1.3.99.31). Catalysed by phytoene desaturase: crtI.
all-trans-zeta-Carotene => all-trans-Neurosporene. all-trans-zeta-Carotene + Reduced acceptor + Oxygen <=> all-trans-Neurosporene + 2 H2O + Acceptor (R04798, EC 1.3.99.26, 1.3.99.28, 1.3.99.31). Catalysed by phytoene desaturase: crtI.
all-trans-Neurosporene => Lycopene. all-trans-Neurosporene + Reduced acceptor + Oxygen <=> Lycopene + Acceptor + 2 H2O (R04800, EC 1.3.99.26, 1.3.99.31). Catalysed by phytoene desaturase: crtI.
